Cardiolipin Biosynthesis CL(i-13:0/i-24:0/a-25:0/i-24:0) (SMP0060609, PW061559)

Organism: Homo sapiens
Category: Disease

Summary:
Cardiolipin (CL) is an important component of the inner mitochondrial membrane where it constitutes about 20% of the total lipid composition. It is essential for the optimal function of numerous enzymes that are involved in mitochondrial energy metabolism. (Wikipedia) Cardiolipin biosynthesis occurs mainly in the mitochondria, but there also exists an alternative synthesis route for CDP-diacylglycerol that takes place in the endoplasmic reticulum. This second route may supplement this pathway. All membrane-localized enzymes are coloured dark green in the image. First, dihydroxyacetone phosphate (or glycerone phosphate) from glycolysis is used by the cytosolic enzyme glycerol-3-phosphate dehydrogenase [NAD(+)] to synthesize sn-glycerol 3-phosphate. Second, the mitochondrial outer membrane enzyme glycerol-3-phosphate acyltransferase esterifies an acyl-group to the sn-1 position of sn-glycerol 3-phosphate to form 1-acyl-sn-glycerol 3-phosphate (lysophosphatidic acid or LPA). Third, the enzyme 1-acyl-sn-glycerol-3-phosphate acyltransferase converts LPA into phosphatidic acid (PA or 1,2-diacyl-sn-glycerol 3-phosphate) by esterifying an acyl-group to the sn-2 position of the glycerol backbone. PA is then transferred to the inner mitochondrial membrane to continue cardiolipin synthesis. Fourth, magnesium-dependent phosphatidate cytidylyltransferase catalyzes the conversion of PA into CDP-diacylglycerol. Fifth, CDP-diacylglycerol--glycerol-3-phosphate 3-phosphatidyltransferase synthesizes phosphatidylglycerophosphate (PGP). Sixth, phosphatidylglycerophosphatase and protein-tyrosine phosphatase dephosphorylates PGP to form phosphatidylglycerol (PG). Last, cardiolipin synthase catalyzes the synthesis of cardiolipin by transferring a phosphatidyl group from a second CDP-diacylglycerol to PG. It requires a divalent metal cation cofactor. Newly synthesized cardiolipins undergo remodeling, a process carried out by the enzyme tafazzin. A mutated tafazzin gene disrupts this post-synthetic remodeling and causes Barth syndrome (BTHS), an X-linked human disease (PMID: 16973164). BTHS patients seem to lack acyl specificity and consequently, many potential cardiolipin species can exist (PMID: 16226238).

Steps:
1. NADH + Dihydroxyacetone phosphate + Hydrogen Ion => NAD + Glycerol 3-phosphate; enzyme: Glycerol-3-phosphate dehydrogenase [NAD(+)], cytoplasmic (GPD1)
2. Isotridecanoyl-CoA + Glycerol 3-phosphate => Coenzyme A + LPA(i-13:0/0:0); enzyme: Glycerol-3-phosphate acyltransferase 1, mitochondrial (GPAM)
3. Isotetracosanoyl-CoA + LPA(i-13:0/0:0) => Coenzyme A + PA(i-13:0/i-24:0); enzyme: 1-acyl-sn-glycerol-3-phosphate acyltransferase epsilon (AGPAT5)
4. Cytidine triphosphate + PA(i-13:0/i-24:0) => CDP-DG(i-13:0/i-24:0) + Pyrophosphate; enzyme: Phosphatidate cytidylyltransferase 2 (CDS2); EC 2.7.7.41
5. CDP-DG(i-13:0/i-24:0) + Glycerol 3-phosphate => Cytidine monophosphate + PGP(i-13:0/i-24:0); enzyme: CDP-diacylglycerol--glycerol-3-phosphate 3-phosphatidyltransferase, mitochondrial (PGS1); EC 2.7.8.5
6. Water + PGP(i-13:0/i-24:0) => PG(i-13:0/i-24:0) + Phosphate; enzyme: Phosphatidylglycerophosphatase and protein-tyrosine phosphatase 1 (PTPMT1)
7. CDP-DG(a-25:0/i-24:0) + PG(i-13:0/i-24:0) => Cytidine monophosphate + CL(i-13:0/i-24:0/a-25:0/i-24:0); enzyme: Cardiolipin synthase (CRLS1)

Linked pathways:
Glycolysis via Dihydroxyacetone phosphate

Proteins:
Phosphatidate cytidylyltransferase 2 (CDS2, O95674); Cardiolipin synthase (CRLS1, Q9UJA2); CDP-diacylglycerol--glycerol-3-phosphate 3-phosphatidyltransferase, mitochondrial (PGS1, Q32NB8); Glycerol-3-phosphate acyltransferase 1, mitochondrial (GPAM, Q9HCL2); Glycerol-3-phosphate dehydrogenase [NAD(+)], cytoplasmic (GPD1, P21695); Phosphatidylglycerophosphatase and protein-tyrosine phosphatase 1 (PTPMT1, Q8WUK0); 1-acyl-sn-glycerol-3-phosphate acyltransferase epsilon (AGPAT5, Q9NUQ2)

Metabolites:
CDP-DG(a-25:0/i-24:0); CDP-DG(i-13:0/i-24:0); CL(i-13:0/i-24:0/a-25:0/i-24:0); Coenzyme A; Cytidine monophosphate; Cytidine triphosphate; Dihydroxyacetone phosphate; Glycerol 3-phosphate; Hydrogen Ion; Isotetracosanoyl-CoA; Isotridecanoyl-CoA; LPA(i-13:0/0:0); NAD; NADH; PA(i-13:0/i-24:0); PG(i-13:0/i-24:0); PGP(i-13:0/i-24:0); Phosphate; Pyrophosphate; Water

References:
PMID 16678169, PMID 21173190, PMID 22409430, PMID 18238778, PMID 16460752, PMID 24549054, PMID 7772607, PMID 14702039, PMID 17974005